Glycerolipid synthesis in an organism or community that the file does not name
Subsystem of iCV675 (Cecilio8422/iHol_GSMM), a genome-scale metabolic model of an organism or community that the file does not name. It holds 10 reactions and 2 genes.

- S-Adenosyl-L-methionine + pe160161 → H+ + pe170cyc in the boundary. S-Adenosylmethionine decarboxylase proenzyme (PE170cyc) (EC 4.1.1.50), encoded by unknown gene.
- S-Adenosyl-L-methionine + pe180181 → H+ + pe190cyc in the boundary. S-Adenosylmethionine decarboxylase proenzyme (PE190cyc) (EC 4.1.1.50), encoded by unknown gene.
- CDP-pa160161 + Glycerol 3-phosphate → CMP + H+ + pgp160161 in the boundary. Phosphatidylglycerol synthase (n-C16:0 16:1) (EC 2.7.8.5), encoded by RBRH_02820.
- H2O + pgp160161 → pg160161 + Phosphate in the boundary. phosphatidylglycerol phosphate phosphatase (n-C16:0 16:1) (EC 3.1.3.27), encoded by RBRH_03197.
- S-Adenosyl-L-methionine + pg160161 → H+ + pg170cyc in the boundary. S-Adenosylmethionine decarboxylase proenzyme (pg170cyc) (EC 4.1.1.50), encoded by unknown gene.
- CDP-pa180181 + Glycerol 3-phosphate → CMP + H+ + pgp180181 in the boundary. Phosphatidylglycerol synthase (n-C18:0 18:1) (EC 2.7.8.5), encoded by RBRH_02820.
- H2O + pgp180181 → pg180181 + Phosphate in the boundary. phosphatidylglycerol phosphate phosphatase (n-C18:0 18:1) (EC 3.1.3.27), encoded by RBRH_03197.
- S-Adenosyl-L-methionine + pg180181 → H+ + pg190cyc in the boundary. S-Adenosylmethionine decarboxylase proenzyme (PG190cyc) (EC 4.1.1.50), encoded by unknown gene.
- S-Adenosyl-L-methionine + 2 clpn160161 → clpn170cyc + 2 H+ in the boundary. S-adenosylmethionine decarboxylase proenzyme (EC 4.1.1.50), encoded by unknown gene.
- S-Adenosyl-L-methionine + 2 clpn180181 → clpn190cyc + 2 H+ in the boundary. Cyclopropanation Cardiolipin(n-C19cyc) (EC 4.1.1.50), encoded by unknown gene.